A KEGG organism pathway
Organism: Streptomyces sp. 11-1-2 (Prokaryotes > Bacteria > Actinomycetota > Streptomyces)
The steps and any description are KEGG's general ones. This genome's genes are matched to them by orthology.
Only part of this genome's gene assignments is listed here.

Reactions
  S-Methyl-5-thio-D-ribose 1-phosphate <=> S-Methyl-5-thio-D-ribulose 1-phosphate (R04420, EC 5.3.1.23). Catalysed by methylthioribose-1-phosphate isomerase: mtnA (CGL27_20145).
  L-Homoserine => O-Phospho-L-homoserine. ATP + L-Homoserine <=> ADP + O-Phospho-L-homoserine (R01771, EC 2.7.1.39). Catalysed by homoserine kinase: CGL27_31590.
  L-Homocysteine => L-Methionine. 5-Methyltetrahydrofolate + L-Homocysteine <=> Tetrahydrofolate + L-Methionine (R00946, EC 2.1.1.13). Catalysed by 5-methyltetrahydrofolate--homocysteine methyltransferase: metH (CGL27_11725).
  2-Oxobutanoate <=> (S)-2-Aminobutanoate. (S)-2-Aminobutanoate + 2-Oxoglutarate <=> 2-Oxobutanoate + L-Glutamate (R10991, EC 2.6.1.42). Catalysed by branched-chain amino acid aminotransferase: CGL27_38280.
  (S)-2-Aminobutanoate => gamma-L-Glutamyl-L-2-aminobutyrate. ATP + L-Glutamate + (S)-2-Aminobutanoate <=> ADP + Orthophosphate + gamma-L-Glutamyl-L-2-aminobutyrate (R10993, EC 6.3.2.2). Catalysed by glutamate---cysteine ligase: egtA (CGL27_45085).
  3-Sulfino-L-alanine => 3-Sulfinylpyruvate. 3-Sulfino-L-alanine + 2-Oxoglutarate <=> 3-Sulfinylpyruvate + L-Glutamate (R02619, EC 2.6.1.1). Catalysed by aspartate aminotransferase: CGL27_00390, CGL27_03020, CGL27_39095.
  L-Cysteine <=> Mercaptopyruvate. L-Cysteine + 2-Oxoglutarate <=> Mercaptopyruvate + Glutamate (R00896, EC 2.6.1.1). Catalysed by aspartate aminotransferase: CGL27_00390, CGL27_03020, CGL27_39095.
  L-Cysteate <=> 3-Sulfopyruvate. L-Cysteate + 2-Oxoglutarate <=> 3-Sulfopyruvate + L-Glutamate (R02433, EC 2.6.1.1). Catalysed by aspartate aminotransferase: CGL27_00390, CGL27_03020, CGL27_39095.

Name of this pathway: Cysteine and methionine metabolism - Streptomyces sp. 11-1-2
KEGG pathway strq00270
Class: Metabolism > Amino acid metabolism
